iECW_1372 (Elkiscoming/network-science): Transport Outer Membrane Porin
Organism: an organism or community that the file does not name
21 reactions and 5 genes.

1. 3 Phospho D glycerate transport via diffusion extracellular to periplasm (3PGtex)
   3-Phospho-D-glycerate [extracellular space] ⇌ 3-Phospho-D-glycerate [periplasm]
   Genes: ariR or mak

2. Citrate transport via diffusion extracellular to periplasm (ICITtex)
   Isocitrate [extracellular space] ⇌ Isocitrate [periplasm]
   Genes: ariR or mak

3. L cystine transport via diffusion extracellular to periplasm (CYSItex)
   L-Cystine [extracellular space] ⇌ L-Cystine [periplasm]
   Genes: ariR or mak

4. Oxaloacetate transport via diffusion extracellular to periplasm (OAAtex), EC 5.3.2.2
   Oxaloacetate [extracellular space] ⇌ Oxaloacetate [periplasm]
   Genes: ariR or mak

5. Tetrathionate transport via diffusion extracellular to periplasm (TETtex)
   Tetrathionate [extracellular space] ⇌ Tetrathionate [periplasm]
   Genes: ariR or mak

6. Salmochelin SX via diffusion extracellular to periplasm (SALCHSXtex)
   Salmochelin-SX [extracellular space] ⇌ Salmochelin-SX [periplasm]
   Genes: ariR or mak

7. Cisaconitat transport via diffusion extracellular to periplasm (ACONCtex)
   Cis-Aconitate [extracellular space] ⇌ Cis-Aconitate [periplasm]
   Genes: ariR or mak

8. Aminoimidazole riboside transport via diffusion extracellular to periplasm (AIRStex)
   Aminoimidazole-riboside [extracellular space] ⇌ Aminoimidazole-riboside [periplasm]
   Genes: ariR or mak

9. Deoxyribose transport via diffusion extracellular to periplasm (DRIBtex)
   Deoxyribose [extracellular space] ⇌ Deoxyribose [periplasm]
   Genes: ariR or mak

10. AEP transport via diffusion extracellular to periplasm (AEPtex)
   2-Aminoethylphosphonate [extracellular space] ⇌ 2-Aminoethylphosphonate [periplasm]
   Genes: ariR or mak

11. D Tagatose transport via diffusion extracellular to periplasm (TAGtex)
   D-Tagatose [extracellular space] ⇌ D-Tagatose [periplasm]
   Genes: ariR or mak

12. D Glycerate 2 phosphate transport via diffusion extracellular to periplasm (2PGtex)
   D-Glycerate 2-phosphate [extracellular space] ⇌ D-Glycerate 2-phosphate [periplasm]
   Genes: ariR or mak

13. Formamide transport via diffusion extracellular to periplasm (FOAMtex)
   Formamide [extracellular space] ⇌ Formamide [periplasm]
   Genes: ariR or mak

14. Cellobiose transport transport via diffusion extracellular to periplasm (CLBtex)
   Cellobiose [extracellular space] ⇌ Cellobiose [periplasm]
   Genes: ariR or ydgJ or mak

15. Cellobiose transport via permease (CLBtpp)
   Cellobiose [periplasm] → Cellobiose [cytosol]
   Genes: bcgH

16. Raffinose transport transport via diffusion extracellular to periplasm (RAFFtex)
   Raffinose [extracellular space] ⇌ Raffinose [periplasm]
   Genes: ariR or ydgJ or mak

17. 3 hydroxyphenylacetic acid transport via diffusion extracellular to periplasm (3hoxpactex)
   3 Hydroxyphenylacetic acid [extracellular space] ⇌ 3 Hydroxyphenylacetic acid [periplasm]
   Genes: ariR or ydgJ or mak

18. D Galactosamine transport transport via diffusion extracellular to periplasm (GALAMtex)
   D Galactosamine [extracellular space] ⇌ D Galactosamine [periplasm]
   Genes: ariR or ydgJ or mak

19. Salicin transport transport via diffusion extracellular to periplasm (SALCNtex)
   Salicin [extracellular space] ⇌ Salicin [periplasm]
   Genes: ariR or ydgJ or mak

20. Salicin transport via permease (SALCtpp)
   Salicin [periplasm] → Salicin [cytosol]
   Genes: bcgH

21. Sucrose transport via permease (SUCtpp)
   Sucrose [periplasm] → Sucrose [cytosol]
   Genes: yeeX

Genes: ariR, mak, ydgJ, yeeX, bcgH